One subsystem of EMBL GEMs Nigerium massiliense SIT5, a genome-scale metabolic model of Nigerium massiliense SIT5: 9 reactions and 2 genes.
The model file names no subsystems; reactions are grouped by the subsystem or pathway that their identifiers have in BiGG, VMH, KEGG or MetaCyc, so a group may be only a fragment of its pathway.

- 3,4-Dihydroxybenzoate [extracellular space] ⇌ 3,4-Dihydroxybenzoate [periplasm]. 3,4DHBZt2, no gene assigned.
- 3-Methylbutanoic acid [extracellular space] ⇌ 3-Methylbutanoic acid [periplasm]. 3-methylbutanoic acid transport via diffusion (extracellular to periplasm), encoded by WP_052462686.1.
- 3-Oxoadipate [extracellular space] ⇌ 3-Oxoadipate [periplasm]. 3OXOADPt LPAREN ex RPAREN, no gene assigned.
- 4-Hydroxybenzoate [extracellular space] ⇌ 4-Hydroxybenzoate [periplasm]. 4-Hydroxybenzoate transport (extracellular), encoded by WP_052462686.1.
- Benzoate [extracellular space] ⇌ Benzoate [periplasm]. Benzoate transport via diffusion (extracellular to periplasm), encoded by WP_052462686.1.
- Guanine [extracellular space] ⇌ Guanine [periplasm]. Guanine transport via diffusion (extracellular to periplasm), encoded by WP_052462686.1.
- 4-Hydroxyphenylacetate [extracellular space] ⇌ 4-Hydroxyphenylacetate [periplasm]. 4-hydroxyphenylacetate transport via diffusion (extracellular to periplasm), encoded by WP_052462243.1.
- Oxalate [extracellular space] ⇌ Oxalate [periplasm]. Oxalate:Formate antiporter (extracellular to periplasm), encoded by WP_052462686.1.
- Toluene [extracellular space] ⇌ Toluene [periplasm]. Toluene  outer membrane porin transport, encoded by WP_052462686.1.

Genes: WP_052462686.1, WP_052462243.1

Subsystem: Transport, Outer Membrane